Pathway: Sulfoquinovose metabolism - Methylobacterium sp. XJLW
KEGG pathway metx00566
Organism: Methylobacterium sp. XJLW (Prokaryotes > Bacteria > Alphaproteobacteria > Methylobacterium)
Derived from the reference map by orthology, which does not show that the pathway is active here.
Only part of this genome's gene assignments is listed here.

[Reactions]
* (2R)-3-Sulfolactate <=> 3-Sulfopyruvate. (2R)-3-Sulfolactate + NAD+ <=> 3-Sulfopyruvate + NADH + H+ (R07136, EC 1.1.1.37). Catalysed by malate dehydrogenase: A3862_25980.
